Arginine and proline metabolism in Lactococcus lactis subsp. cremoris (strain NZ9000)
Subsystem of Path2Models BMID000000142073, a genome-scale metabolic model of Lactococcus lactis subsp. cremoris (strain NZ9000). It holds 30 reactions and 21 genes.
The model assigns no subsystems; reactions are grouped by the KEGG pathway of their KEGG reaction, so a group may be only a fragment of its pathway. Arrows are two-way because the pipeline did not curate directions.

1. L-Glutamate:ammonia ligase (ADP-forming), EC 6.3.1.2
   H(+) + L-glutamine zwitterion + ADP + phosphate <-> NH4(+) + ATP + L-glutamate  (intracellular)
   Genes: LLNZ_12835
   KEGG R00253

2. acetyl-CoA:L-glutamate N-acetyltransferase, EC 2.1.4.1, 2.3.1.1
   H(+) + CoA + N-acetyl-L-glutamate(2-) <-> acetyl-CoA(4-) + L-glutamate  (intracellular)
   Genes: LLNZ_09075
   KEGG R00259

3. acetyl-CoA:putrescine N-acetyltransferase, EC 2.3.1.57
   H(+) + N-acetylputrescinium + CoA <-> putrescine + acetyl-CoA(4-)  (intracellular)
   Genes: LLNZ_04525
   KEGG R01154

4. N-Acetylputrescine acetylhydrolase, EC 3.5.1.62
   putrescine + acetate <-> N-acetylputrescinium + H2O  (intracellular)
   Genes: LLNZ_04525
   KEGG R01156

5. N2-Acetyl-L-ornithine:L-glutamate N-acetyltransferase, EC 2.3.1.35
   L-ornithinium(1+) + N-acetyl-L-glutamate(2-) <-> N(2)-acetyl-L-ornithine zwitterion + L-glutamate  (intracellular)
   Genes: LLNZ_09075 or LLNZ_02765
   KEGG R02282

6. N2-Acetyl-L-ornithine amidohydrolase, EC 3.5.1.14, 3.5.1.16
   H2O + N(2)-acetyl-L-ornithine zwitterion <-> L-ornithinium(1+) + acetate  (intracellular)
   Genes: LLNZ_02765 or LLNZ_09075
   KEGG R00669

7. Carbamoyl-phosphate:L-ornithine carbamoyltransferase, EC 2.1.3.3
   H(+) + L-citrulline zwitterion + phosphate <-> L-ornithinium(1+) + carbamoyl phosphate(2-)  (intracellular)
   Genes: LLNZ_09060 or LLNZ_11940
   KEGG R01398

8. L-ornithine ammonia-lyase (cyclizing; L-proline-forming), EC 4.3.1.12
   L-ornithinium(1+) <-> L-proline + NH4(+)  (intracellular)
   Genes: LLNZ_05930
   KEGG R00671

9. ATP:carbamate phosphotransferase, EC 2.7.2.2
   2 H(+) + carbamoyl phosphate(2-) + ADP <-> CO(2) + NH4(+) + ATP  (intracellular)
   Genes: LLNZ_11925 or LLNZ_11930
   KEGG R00150

10. Carbon-dioxide:ammonia ligase (ADP-forming,carbamate-phosphorylating), EC 6.3.4.16
   3 H(+) + carbamoyl phosphate(2-) + 2 ADP + phosphate <-> CO(2) + NH4(+) + H2O + 2 ATP  (intracellular)
   Genes: LLNZ_11925 or LLNZ_11930
   KEGG R00149

11. 4-Guanidinobutanamide amidohydrolase, EC 3.5.1.4
   H2O + 4-guanidiniumylbutanamide(1+) <-> 4-guanidinobutanoic acid zwitterion + NH4(+)  (intracellular)
   Genes: LLNZ_00930
   KEGG R03180

12. L-Arginine iminohydrolase, EC 3.5.3.15, 3.5.3.6
   H2O + L-argininium(1+) <-> NH4(+) + L-citrulline zwitterion  (intracellular)
   Genes: LLNZ_11945
   KEGG R00552

13. L-Citrulline:L-aspartate ligase (AMP-forming), EC 6.3.4.5
   H(+) + diphosphate(3-) + AMP + (N(omega)-L-arginino)succinate(1-) <-> L-citrulline zwitterion + ATP + L-aspartate(1-)  (intracellular)
   Genes: LLNZ_00730
   KEGG R01954

14. N-acetyl-L-citrulline amidohydrolase, EC 3.5.1.16, 3.5.1.-
   H2O + N-acetyl-L-citrullinate <-> L-citrulline zwitterion + acetate  (intracellular)
   Genes: LLNZ_02765
   KEGG R09107

15. L-Arginine,NADPH:oxygen oxidoreductase (nitric-oxide-forming), EC 1.14.13.165, 1.14.13.39
   4 H2O + 2 L-citrulline zwitterion + 2 nitric oxide + 3 NADP(+) <-> H(+) + 4 dioxygen + 3 NADPH + 2 L-argininium(1+)  (intracellular)
   Genes: LLNZ_11945
   KEGG R00557

16. 2-(Nomega-L-arginino)succinate arginine-lyase (fumarate-forming), EC 4.3.2.1
   L-argininium(1+) + fumarate(2-) <-> (N(omega)-L-arginino)succinate(1-)  (intracellular)
   Genes: LLNZ_00735
   KEGG R01086

17. L-Glutamine amidohydrolase, EC 1.4.1.13, 1.4.7.1, 3.5.1.2, 3.5.1.38, 4.3.3.6, 6.3.5.4, 6.3.5.5
   H2O + L-glutamine zwitterion <-> NH4(+) + L-glutamate  (intracellular)
   Genes: LLNZ_12835
   KEGG R00256

18. ATP:L-glutamate 5-phosphotransferase, EC 2.7.2.11
   ATP + L-glutamate <-> L-gamma-glutamyl phosphate(2-) + ADP  (intracellular)
   Genes: LLNZ_04555
   KEGG R00239

19. L-glutamate-5-semialdehyde:NADP+ 5-oxidoreductase (phosphorylating), EC 1.2.1.41
   H(+) + L-gamma-glutamyl phosphate(2-) + NADPH <-> L-glutamic 5-semialdehyde zwitterion + NADP(+) + phosphate  (intracellular)
   Genes: LLNZ_04560
   KEGG R03313

20. N-acetyl-L-glutamate-5-semialdehyde:NADP+ 5-oxidoreductase (phosphrylating), EC 1.2.1.38
   H(+) + N-acetyl-L-gamma-glutamyl phosphate(3-) + NADPH <-> 2-acetamido-5-oxopentanoate + NADP(+) + phosphate  (intracellular)
   Genes: LLNZ_09080
   KEGG R03443

21. L-Proline:NADP+ 5-oxidoreductase, EC 1.5.1.2
   2 H(+) + (S)-1-pyrroline-5-carboxylate + NADPH <-> L-proline + NADP(+)  (intracellular)
   Genes: LLNZ_10685
   KEGG R01251

22. trans-4-Hydroxy-L-proline:NADP+ 5-oxidoreductase, EC 1.5.1.12, 1.5.1.2
   H(+) + H(+) + NADPH + 1-pyrroline-3-hydroxy-5-carboxylate <-> NADP(+) + trans-4-hydroxy-L-proline zwitterion  (intracellular)
   Genes: LLNZ_10685
   KEGG R03293

23. trans-4-Hydroxy-L-proline:NAD+ 5-oxidoreductase, EC 1.5.1.12, 1.5.1.2
   H(+) + H(+) + NADH(2-) + 1-pyrroline-3-hydroxy-5-carboxylate <-> NAD(+) + trans-4-hydroxy-L-proline zwitterion  (intracellular)
   Genes: LLNZ_10685
   KEGG R03291

24. trans-4-Hydroxy-L-proline:(acceptor) oxidoreductase, EC 1.5.-.-, 1.5.1.12, 1.5.99.8
   H(+) + FADH2 + 1-pyrroline-3-hydroxy-5-carboxylate <-> trans-4-hydroxy-L-proline zwitterion + FAD  (intracellular)
   Genes: LLNZ_10685
   KEGG R03295

25. L-Proline:NAD+ 5-oxidoreductase, EC 1.5.1.2, 1.5.99.8
   H(+) + H(+) + NADH(2-) + (S)-1-pyrroline-5-carboxylate <-> L-proline + NAD(+)  (intracellular)
   Genes: LLNZ_10685
   KEGG R01248

26. L-glutamate:NAD+ oxidoreductase (deaminating), EC 1.4.1.2, 1.4.1.3, 1.4.1.4
   H2O + NAD(+) + L-glutamate <-> H(+) + NADH(2-) + NH4(+) + 2-oxoglutarate  (intracellular)
   Genes: LLNZ_06090 or LLNZ_06095
   KEGG R00243

27. L-Glutamate:NADP+ oxidoreductase (deaminating), EC 1.4.1.13, 1.4.1.2, 1.4.1.3, 1.4.1.4
   H2O + NADP(+) + L-glutamate <-> H(+) + NH4(+) + 2-oxoglutarate + NADPH  (intracellular)
   Genes: LLNZ_06090 or LLNZ_06095
   KEGG R00248

28. L-proline:(acceptor) oxidoreductase, EC 1.5.99.8
   H(+) + AH2 + (S)-1-pyrroline-5-carboxylate <-> L-proline + an oxidized electron acceptor  (intracellular)
   Genes: LLNZ_10685
   KEGG R01253

29. ATP:N-acetyl-L-glutamate 5-phosphotransferase, EC 2.7.2.8
   ATP + N-acetyl-L-glutamate(2-) <-> N-acetyl-L-gamma-glutamyl phosphate(3-) + ADP  (intracellular)
   Genes: LLNZ_09065
   KEGG R02649

30. D-4-Hydroxy-2-oxoglutarate glyoxylate-lyase, EC 4.1.1.3, 4.1.2.14, 4.1.3.16
   pyruvate + glyoxylate <-> D-4-hydroxy-2-oxoglutarate  (intracellular)
   Genes: LLNZ_04445
   KEGG R00471